One subsystem of 702439.159 (emmamglass/PATHGENN), a genome-scale metabolic model of Prevotella nigrescens F0103: 19 reactions and 14 genes.
The model file names no subsystems; reactions are grouped by the subsystem or pathway that their identifiers have in BiGG, VMH, KEGG or MetaCyc, so a group may be only a fragment of its pathway.
The model names genes by KEGG entries, such as mlq:ASQ50_20260. These are probably homologs, not this organism's own genes.

1. 4-Hydroxybenzoyl-CoA hydrolase, EC 3.1.2.23
   4-Hydroxybenzoyl-CoA + H2O → 4-Hydroxybenzoate + CoA + H+  (cytosol)
   Genes: mlq:ASQ50_20260

2. All-Trans-Octaprenyl-Diphosphate:4-Hydroxybenzoate 3-Octaprenyltransferase, EC 2.5.1.-, 2.5.1.39
   4-Hydroxybenzoate + Farnesylfarnesylgeraniol → 3-Octaprenyl-4-hydroxybenzoate + PPi + H+  (cytosol)
   Genes: rty:RT0681

3. Polyisopentenylpyrolinate:4-hydroxybenzoate nonaprenyltransferase, EC 2.5.1.-, 2.5.1.39
   Polyprenyl diphosphate + 4-Hydroxybenzoate ⇌ 4-Hydroxy-3-polyprenylbenzoate + PPi + H+  (cytosol)
   Genes: rty:RT0681

4. R05614, EC 2.1.1.64
   2-Octaprenyl-3-methyl-5-hydroxy-6-methoxy-1,4-benzoquinone + S-Adenosyl-L-methionine ⇌ Ubiquinone-8 + S-Adenosyl-homocysteine + 3 H+  (cytosol)
   Genes: pfus:ADJ77_10820 or aqa:D1815_04455

5. S-Adenosyl-L-Methionine:3-(All-Trans-Octaprenyl)Benzene-1,2-Diol 2-O-Methyltransferase, EC 2.1.1.222
   2-Octaprenyl-6-hydroxyphenol + S-Adenosyl-L-methionine ⇌ 2-Octaprenyl-6-methoxyphenol + S-Adenosyl-homocysteine + H+  (cytosol)
   Genes: pfus:ADJ77_10820 or aqa:D1815_04455

6. S-Adenosyl-L-Methionine:3-Polyprenylcatechol 1-O-Methyltransferase;, EC 2.1.1.-, 2.1.1.222
   3-Polyprenylcatechol + S-Adenosyl-L-methionine ⇌ 2-Polyprenyl-6-methoxyphenol + S-Adenosyl-homocysteine + H+  (cytosol)
   Genes: pfus:ADJ77_10820 or aqa:D1815_04455

7. R08781, EC 2.1.1.114, 2.1.1.64
   2-Polyprenyl-3-methyl-5-hydroxy-6-methoxy-1,4-benzoquinone + S-Adenosyl-L-methionine ⇌ S-Adenosyl-homocysteine + Q  (cytosol)
   Genes: pfus:ADJ77_10820 or aqa:D1815_04455

8. R08774, EC 2.1.1.201
   2-Polyprenyl-6-methoxy-1,4-benzoquinone + S-Adenosyl-L-methionine ⇌ 2-Polyprenyl-3-methyl-6-methoxy-1,4-benzoquinone + S-Adenosyl-homocysteine + H+  (cytosol)
   Genes: mib:UY43_C0001G1097 or pdn:HMPREF9137_1588 or pit:PIN17_A1649

9. S-Adenosyl-L-Methione:Demethylmenaquinone Methyltransferase, EC 2.1.1.163
   2dmmq7 + S-Adenosyl-L-methionine ⇌ mql7 + S-Adenosyl-homocysteine + H+  (cytosol)
   Genes: mib:UY43_C0001G1097 or pdn:HMPREF9137_1588 or pit:PIN17_A1649

10. S-adenosyl-L-methione:demethylmenaquinol methyltransferase, EC 2.1.1.163
   Demethylmenaquinol + S-Adenosyl-L-methionine ⇌ Menaquinol + S-Adenosyl-homocysteine + H+  (cytosol)
   Genes: mib:UY43_C0001G1097 or pdn:HMPREF9137_1588 or pit:PIN17_A1649

11. rxn03397_c, EC 2.1.1.201
   2-Octaprenyl-6-methoxy-1,4-benzoquinone + S-Adenosyl-L-methionine → 2-Octaprenyl-3-methyl-6-methoxy-1,4-benzoquinone + S-Adenosyl-homocysteine + H+  (cytosol)
   Genes: mib:UY43_C0001G1097 or pdn:HMPREF9137_1588 or pit:PIN17_A1649

12. Menf, EC 5.4.4.2, 5.4.99.6
   Chorismate ⇌ Isochorismate  (cytosol)
   Genes: pit:PIN17_A1106

13. Sephchc Synthase, EC 2.2.1.9
   Isochorismate + 2-Oxoglutarate + H+ → 2-Succinyl-5-enolpyruvyl-6-hydroxy-3-cyclohexene-1-carboxylate + CO2  (cytosol)
   Genes: pit:PIN17_A1105

14. (1R,6R)-6-hydroxy-2-succinylcyclohexa-2,4-diene-1-carboxylate hydrolyase (2-succinylbenzoate-forming), EC 4.2.1.113
   SHCHC → H2O + Succinylbenzoate  (cytosol)
   Genes: pmz:HMPREF0659_A6052

15. O-Succinylbenzoate:CoA ligase (AMP-forming), EC 6.2.1.26
   Succinylbenzoate + ATP + CoA → Succinylbenzoyl-CoA + PPi + AMP + H+  (cytosol)
   Genes: pit:PIN17_A1102

16. Naphthoate Synthase, EC 4.1.3.36
   Succinylbenzoyl-CoA + H+ ⇌ H2O + 1,4-Dihydroxy-2-naphthoyl-CoA  (cytosol)
   Genes: pit:PIN17_A1104

17. 1,4-dihydroxy-2-naphthoyl-CoA hydrolase, EC 3.1.2.28
   1,4-Dihydroxy-2-naphthoyl-CoA + H2O → 1-4-Dihydroxy-2-naphthoate + CoA + H+  (cytosol)
   Genes: pit:PIN17_A1107

18. rxn04673, EC 2.5.1.-
   Phytyl diphosphate + 1-4-Dihydroxy-2-naphthoate → Demethylphylloquinone + CO2 + PPi + 2 H+  (cytosol)
   Genes: pit:PIN17_A1490

19. rxn04674, EC 2.1.1.163
   Demethylphylloquinone + S-Adenosyl-L-methionine → Vitamin K1 + S-Adenosyl-homocysteine + H+  (cytosol)
   Genes: mib:UY43_C0001G1097 or pdn:HMPREF9137_1588 or pit:PIN17_A1649

Genes: mlq:ASQ50_20260, pfus:ADJ77_10820, aqa:D1815_04455, pit:PIN17_A1107, pit:PIN17_A1105, mib:UY43_C0001G1097, pdn:HMPREF9137_1588, pit:PIN17_A1649, pit:PIN17_A1104, pit:PIN17_A1106, pit:PIN17_A1102, pmz:HMPREF0659_A6052, rty:RT0681, pit:PIN17_A1490

Subsystem: Ubiquinone and other terpenoid-quinone biosynthesis